1111729.3 (emmamglass/ProbioticsAndWomensHealth): Exchange and demand reactions
Organism: Corynebacterium sputi DSM 45148
48 reactions.

Boundary reactions, extracellular, both ways: L-Proline; Cytidine; BIOT; L-Methionine; L-Valine; Folate; Adenosine; Mn2+; Cl-; Phosphate; Co2+; Thiamin; K+; Trithionate; L-Tryptophan; L-Histidine; L-Phenylalanine; Riboflavin; H2CO3; Nitrite; Ca2+; Nitrate; Na+; Pyridoxol; Mg; Nicotinamide; PAN; L-Leucine; Fe2+; L-Tyrosine; H+; H2O; Menaquinol 8; D-glucose-6-phosphate; L-Alanine; L-Arginine; L-Asparagine; L-Aspartate; L-Cysteine; L-Glutamine; L-Glutamate; Glycine; L-Isoleucine; L-Lysine; L-Serine; L-Threonine; D-Glucose.

Boundary reactions, cytosol, leaves the system: Biomass.